Path2Models BMID000000142188: Penicillin and cephalosporin biosynthesis
Organism: Calothrix sp. PCC 7507
1 reaction and 1 gene.
The model assigns no subsystems; reactions are grouped by the KEGG pathway of their KEGG reaction, so a group may be only a fragment of its pathway. Arrows are two-way because the pipeline did not curate directions.

- H2O + penicillin <-> 6-aminopenicillanic acid zwitterion + fatty acid anion in the intracellular. Penicillin amidohydrolase (EC 3.5.1.11), encoded by Cal7507_2274.